Path2Models BMID000000142147: Naphthalene degradation
Organism: Mycoplasma bovis HB0801
2 reactions and 1 gene.
The model assigns no subsystems; reactions are grouped by the KEGG pathway of their KEGG reaction, so a group may be only a fragment of its pathway. Arrows are two-way because the pipeline did not curate directions.

1. 1-hydroxymethylnaphthalene:NAD+ oxidoreductase (MNXR16994_i), EC 1.1.1.1
   H(+) + NADH(2-) + 1-naphthaldehyde <-> (1-naphthyl)methanol + NAD(+)  (intracellular)
   Genes: Mbov_0338
   KEGG R06917

2. (2-naphthyl)methanol:NAD+ oxidoreductase (MNXR12173_i), EC 1.1.1.1, 1.1.1.90
   H(+) + NADH(2-) + 2-naphthaldehyde <-> (2-naphthyl)methanol + NAD(+)  (intracellular)
   Genes: Mbov_0338
   KEGG R06927